AGORA2 Enterococcus saccharolyticus DSM8903: Glycolysis/gluconeogenesis
Organism: Enterococcus saccharolyticus DSM8903
26 reactions and 30 genes.

1. alcohol dehydrogenase (ethanol), EC 1.1.1.1, 1.1.1.71
   Ethanol + NAD+ <-> Acetaldehyde + H+ + NADH  (cytosol)
   Genes: (g.1031.peg.2418 or g.1031.peg.2855 or g.1031.peg.2616 or g.1031.peg.2912 or g.1031.peg.2192) or (g.1031.peg.2418 or g.1031.peg.2192 or g.1031.peg.2912 or g.1031.peg.2855 or g.1031.peg.2616)
   Rhea 25293; KEGG R00754; MetaNetX MNXR95725

2. Enolase, EC 4.2.1.11
   D-Glycerate 2-phosphate <-> H2O + Phosphoenolpyruvate  (cytosol)
   Genes: g.1031.peg.1549
   Rhea 10167; KEGG R00658; MetaNetX MNXR97932

3. Pyruvate Kinase, EC 2.7.1.40
   ADP + H+ + Phosphoenolpyruvate -> ATP + Pyruvate  (cytosol)
   Genes: g.1031.peg.1180
   Rhea 18160; KEGG R00200; MetaNetX MNXR103371

4. L-Lactate Dehydrogenase, EC 1.1.1.27
   L-lactate + NAD+ <-> H+ + NADH + Pyruvate  (cytosol)
   Genes: g.1031.peg.308 or g.1031.peg.308
   Rhea 23447; KEGG R00703; MetaNetX MNXR101040

5. pyruvate dehydrogenase (lipoamide), EC 1.2.4.1
   H+ + lipoamide + Pyruvate -> S-Acetyldihydrolipoamide + CO2  (cytosol)

6. pyruvate dehydrogenase (dihydrolipoamide) reversible, EC 2.3.1.12
   S-Acetyldihydrolipoamide + CoA <-> Acetyl-CoA + dihydrolipoamide  (cytosol)
   Genes: g.1031.peg.2760
   MetaNetX MNXR55828

7. pyruvate dehydrogenase (dihydrolipoamide dehydrogenase), EC 1.8.1.4
   dihydrolipoamide + NAD+ -> H+ + lipoamide + NADH  (cytosol)
   Genes: g.1031.peg.2258
   MetaNetX MNXR55548

8. Pyruvate,phosphate dikinase., EC 2.7.9.1
   ATP + phosphate + Pyruvate -> AMP + H+ + Phosphoenolpyruvate + Diphosphate  (cytosol)
   Genes: g.1031.peg.1560
   MetaNetX MNXR4389

9. fructose-1-phosphate kinase, EC 2.7.1.56
   ATP + D-Fructose 1-phosphate -> ADP + D-Fructose 1,6-bisphosphate + H+  (cytosol)
   Genes: (g.1031.peg.1815 and unknown gene) or g.1031.peg.277
   MetaNetX MNXR2301

10. Fructose-Bisphosphate Aldolase, EC 4.1.2.13
   D-Fructose 1,6-bisphosphate <-> Dihydroxyacetone phosphate + Glyceraldehyde 3-phosphate  (cytosol)
   Genes: g.1031.peg.2470 or g.1031.peg.709
   Rhea 14732; KEGG R01068; MetaNetX MNXR99459

11. Triose-Phosphate Isomerase, EC 5.3.1.1
   Dihydroxyacetone phosphate <-> Glyceraldehyde 3-phosphate  (cytosol)
   Genes: g.1031.peg.1269
   KEGG R01015; MetaNetX MNXR104918

12. Glyceraldehyde-3-Phosphate Dehydrogenase, EC 1.2.1.12, 1.2.1.59
   Glyceraldehyde 3-phosphate + NAD+ + phosphate <-> 3-Phospho-D-glyceroyl phosphate + H+ + NADH  (cytosol)
   Genes: g.1031.peg.1994
   Rhea 10303; KEGG R01061; MetaNetX MNXR100040

13. Diphosphoglyceromutase, EC 5.4.2.4
   3-Phospho-D-glyceroyl phosphate <-> 2,3-bisphosphonato-D-glycerate(5-) + H+  (cytosol)
   Genes: g.1031.peg.251 or g.1031.peg.1746
   MetaNetX MNXR97765

14. Phosphoglycerate Kinase, EC 2.7.2.3
   3-Phospho-D-glycerate + ATP <-> 3-Phospho-D-glyceroyl phosphate + ADP  (cytosol)
   Genes: g.1031.peg.1269
   Rhea 14804; KEGG R01512; MetaNetX MNXR102538

15. Fructose-Bisphosphatase, EC 3.1.3.11
   D-Fructose 1,6-bisphosphate + H2O -> D-Fructose 6-phosphate + phosphate  (cytosol)
   Genes: g.1031.peg.1796
   MetaNetX MNXR99465

16. beta-D-Glucose 6-phosphate ketol-isomerase, EC 5.3.1.9
   beta-D-glucose 6-phosphate <-> D-Fructose 6-phosphate  (cytosol)
   Genes: g.1031.peg.985
   MetaNetX MNXR82946

17. Phosphofructokinase, EC 2.7.1.11
   ATP + D-Fructose 6-phosphate -> ADP + D-Fructose 1,6-bisphosphate + H+  (cytosol)
   Genes: g.1031.peg.1106
   MetaNetX MNXR102507

18. Glucose-6-Phosphate Isomerase, EC 5.3.1.9
   D-Glucose 6-phosphate <-> D-Fructose 6-phosphate  (cytosol)
   Genes: g.1031.peg.985
   MetaNetX MNXR102535

19. glucose-1-phosphate adenylyltransferase, EC 2.7.7.27
   ATP + D-Glucose 1-phosphate + H+ -> ADP alpha-D-glucoside(2-) + Diphosphate  (cytosol)
   Genes: g.1031.peg.2041 and g.1031.peg.2405
   MetaNetX MNXR33815

20. Hexokinase (D-Glucose:ATP), EC 2.7.1.1, 2.7.1.2
   ATP + D-glucose -> ADP + D-Glucose 6-phosphate + H+  (cytosol)
   Genes: g.1031.peg.2367
   Rhea 17828; KEGG R00299; MetaNetX MNXR100612

21. Phosphoglucomutase, EC 5.4.2.2, 5.4.2.5, 5.4.2.8
   D-Glucose 1-phosphate <-> D-Glucose 6-phosphate  (cytosol)
   Genes: g.1031.peg.2673
   KEGG R08639; MetaNetX MNXR102548

22. ATPD-glucose 6-phosphotransferase, EC 2.7.1.1
   ATP + beta D-glucose -> ADP + beta-D-glucose 6-phosphate + H+  (cytosol)
   Genes: g.1031.peg.2367
   MetaNetX MNXR5673

23. phosphoglucomutase, EC 5.4.2.2
   beta D-Glucose 1-phosphate <-> beta-D-glucose 6-phosphate  (cytosol)
   Genes: g.1031.peg.2673 or g.1031.peg.2673
   MetaNetX MNXR6562

24. Phosphoenolpyruvate Carboxykinase (GTP), EC 4.1.1.32
   GTP + Oxaloacetate -> CO2 + GDP + Phosphoenolpyruvate  (cytosol)
   Genes: g.1031.peg.2503 or g.1031.peg.1444
   MetaNetX MNXR69652

25. Phosphofructokinase, EC 2.7.1.11
   ATP + D-Tagatose 6-phosphate -> ADP + H+ + D-Tagatose 1,6-biphosphate  (cytosol)
   Genes: (g.1031.peg.1815 and unknown gene) or g.1031.peg.1106 or g.1031.peg.277
   MetaNetX MNXR4173

26. Phosphoglycerate Mutase, EC 5.4.2.1, 5.4.2.11, 5.4.2.12
   D-Glycerate 2-phosphate <-> 3-Phospho-D-glycerate  (cytosol)
   Genes: g.1031.peg.1050 or g.1031.peg.1228
   Rhea 15904; KEGG R01518; MetaNetX MNXR102547

Genes: g.1031.peg.2418, g.1031.peg.2855, g.1031.peg.2616, g.1031.peg.2912, g.1031.peg.2192, g.1031.peg.251, g.1031.peg.1746, g.1031.peg.1549, g.1031.peg.2470, g.1031.peg.709, g.1031.peg.1796, g.1031.peg.1815, g.1031.peg.277, g.1031.peg.985, g.1031.peg.1994, g.1031.peg.2041, g.1031.peg.2405, g.1031.peg.2367, g.1031.peg.308, g.1031.peg.2760, g.1031.peg.2258, g.1031.peg.2503, g.1031.peg.1444, g.1031.peg.1106, g.1031.peg.1269, g.1031.peg.1050, g.1031.peg.1228, g.1031.peg.2673, g.1031.peg.1560, g.1031.peg.1180